Pathway: Viral life cycle - HIV-1 - Stutzerimonas stutzeri DSM 4166
KEGG pathway psr03250
Organism: Stutzerimonas stutzeri DSM 4166 (Prokaryotes > Bacteria > other Gammaproteobacteria > Stutzerimonas)
The steps and any description are KEGG's general ones. This genome's genes are matched to them by orthology.
Class: Genetic Information Processing > Information processing in viruses

Genes
- ppiA (PSTAA_2810): peptidyl-prolyl cis-trans isomerase A [K03767; EC 5.2.1.8]
